One subsystem of AGORA2 Cutibacterium acnes HL087PA3, a genome-scale metabolic model of Cutibacterium acnes HL087PA3, version 2.01: 160 reactions and 67 genes (part 2 of 2).

reaction | equation | compartment | EC | gene rule | PMID
1-hexadecanoyl-sn-glycerol 3-phosphate O-acyltransferase (n-C16:0) | 1-hexadecanoyl-sn-glycerol 3-phosphate + Palmitoyl-ACP (n-C16:0ACP) -> acyl carrier protein + 1,2-dihexadecanoyl-sn-glycerol 3-phosphate | cytosol | 2.3.1.51 | WP_002515236.1 or HMPREF9581_RS10025 or WP_002516470.1 or HMPREF9581_RS05195 or WP_014166978.1 or WP_002517791.1 or HMPREF9581_RS00825 | -
1-hexadec-7-enoyl-sn-glycerol 3-phosphate O-acyltransferase (n-C16:1) | 1-hexadec-9-enoyl-sn-glycerol 3-phosphate + cis-hexadec-9-enoyl-[acyl-carrier protein] (n-C16:1) -> acyl carrier protein + 1,2-dihexadec-9-enoyl-sn-glycerol 3-phosphate | cytosol | 2.3.1.51 | HMPREF9581_RS00825 or WP_002517791.1 or WP_014166978.1 or HMPREF9581_RS05195 or WP_002516470.1 or HMPREF9581_RS10025 or WP_002515236.1 | -
CDP-diacylglycerol synthetase (n-C16:1) | CTP + H+ + 1,2-dihexadec-9-enoyl-sn-glycerol 3-phosphate -> CDP-1,2-dihexadec-9-enoylglycerol + Diphosphate | cytosol | 2.7.7.41 | HMPREF9581_RS06380 or WP_002516978.1 | -
1-octadec-7-enoyl-sn-glycerol 3-phosphate O-acyltransferase (n-C18:1) | 1-octadec-11-enoyl-sn-glycerol 3-phosphate + cis-octadec-11-enoyl-[acyl-carrier protein] (n-C18:1) -> acyl carrier protein + 1,2-dioctadec-11-enoyl-sn-glycerol 3-phosphate | cytosol | 2.3.1.51 | HMPREF9581_RS05195 or WP_014166978.1 or WP_002517791.1 or HMPREF9581_RS00825 or HMPREF9581_RS10025 or WP_002515236.1 or WP_002516470.1 | -
CDP-diacylglycerol synthetase (n-C18:1) | CTP + H+ + 1,2-dioctadec-11-enoyl-sn-glycerol 3-phosphate -> CDP-1,2-dioctadec-11-enoylglycerol + Diphosphate | cytosol | 2.7.7.41 | WP_002516978.1 or HMPREF9581_RS06380 | -
N-Acyl-L-amino-acid amidohydrolase | N-Acyl-L-amino acid + H2O <-> R total + H+ + L-2-Amino acid | cytosol | - | WP_002525091.1 | -
1,2-Diacyl-3-beta-D-galactosyl-sn-glycerol acylhydrolase | D-Galactosyldiacylglycerol + 2 H2O <-> Galactosylglycerol + 2 R total + 2 H+ | cytosol | - | WP_002519630.1 or WP_002518214.1 or WP_002525135.1 | -
6-carboxyhexanoate-CoA ligase | ATP + CoA + Pimelate -> AMP + Pimeloyl-CoA + Diphosphate | cytosol | 6.2.1.14 | - | -
diacylglycerol kinase (n-C12:0) | 1,2-Diacyl-sn-glycerol (didodecanoyl, n-C12:0) + ATP -> ADP + H+ + 1,2-didodecanoyl-sn-glycerol 3-phosphate | cytosol | 2.7.1.107 | WP_002515033.1 or WP_002522165.1 | -
diacylglycerol kinase (n-C14:0) | 1,2-Diacyl-sn-glycerol (ditetradecanoyl, n-C14:0) + ATP -> ADP + H+ + 1,2-ditetradecanoyl-sn-glycerol 3-phosphate | cytosol | 2.7.1.107 | WP_002515033.1 or WP_002522165.1 | -
diacylglycerol kinase (n-C14:1) | 1,2-Diacyl-sn-glycerol (ditetradec-7-enoyl, n-C14:1) + ATP -> ADP + H+ + 1,2-ditetradec-7-enoyl-sn-glycerol 3-phosphate | cytosol | 2.7.1.107 | WP_002522165.1 or WP_002515033.1 | -
diacylglycerol kinase (n-C16:0) | 1,2-Diacyl-sn-glycerol (dihexadecanoyl, n-C16:0) + ATP -> ADP + H+ + 1,2-dihexadecanoyl-sn-glycerol 3-phosphate | cytosol | 2.7.1.107 | WP_002522165.1 or WP_002515033.1 | -
diacylglycerol kinase (n-C16:1) | 1,2-Diacyl-sn-glycerol (dihexadec-9-enoyl, n-C16:1) + ATP -> ADP + H+ + 1,2-dihexadec-9-enoyl-sn-glycerol 3-phosphate | cytosol | 2.7.1.107 | WP_002515033.1 or WP_002522165.1 | -
diacylglycerol kinase (n-C18:1) | 1,2-Diacyl-sn-glycerol (dioctadec-11-enoyl, n-C18:1) + ATP -> ADP + H+ + 1,2-dioctadec-11-enoyl-sn-glycerol 3-phosphate | cytosol | 2.7.1.107 | WP_002515033.1 or WP_002522165.1 | -
Ethanolamine-Phosphate Cytidylyltransferase | (2-Aminoethyl)phosphonate + CTP + H+ -> CMP-2-aminoethylphosphonate + Diphosphate | cytosol | 2.7.7.14 | HMPREF9581_RS01340 | -
Glycerophosphodiester Phosphodiesterase (Glycerophosphocholine) | sn-Glycero-3-phosphocholine + H2O -> Choline + Glycerol 3-phosphate + H+ | cytosol | 3.1.4.2, 3.1.4.46 | WP_002517875.1 or HMPREF9581_RS04300 or HMPREF9581_RS03185 or WP_032509148.1 or WP_002520352.1 | -
Choline dehydrogenase (NADP) | Choline + NADP+ <-> betaine aldehyde + H+ + NADPH | cytosol | - | HMPREF9581_RS10990 or HMPREF9581_RS06940 or WP_002520084.1 or WP_002515577.1 or HMPREF9581_RS02445 or HMPREF9581_RS09380 | -
Phosphatidylcholine:Sterol O-Acyltransferase | cholesterol + Phosphatidylcholine -> lysophosphatidylcholine + cholesterol ester | cytosol | 2.3.1.43 | HMPREF9581_RS04420 or WP_002525155.1 | -
Lysolecithin 2,3-acylmutase | 2-Acyl-Sn-Glycero-3-Phosphocholine <-> lysophosphatidylcholine | cytosol | - | HMPREF9581_RS04135 or WP_002514806.1 | -
anteisopentadecanoyl-Diacylglycerol kinase | 1,2-Dianteisopentadecanoyl-sn-glycerol + ATP -> ADP + H+ + 1,2-dianteisopentadecanoyl-sn-glycerol 3-phosphate (12-methyl-tetradecanoyl, anteiso-C15) | cytosol | 2.7.1.107 | WP_002515033.1 or WP_002522165.1 | -
isohexadecanoyl-Diacylglycerol kinase | 1,2-Diisohexadecanoyl-sn-glycerol + ATP -> ADP + H+ + 1,2-diisohexadecanoyl-sn-glycerol 3-phosphate (14-methyl-pentadecanoyl, iso-C16) | cytosol | 2.7.1.107 | WP_002515033.1 or WP_002522165.1 | -
isopentadecanoyl-Diacylglycerol kinase | 1,2-Diisopentadecanoyl-sn-glycerol + ATP -> ADP + H+ + 1,2-diisopentadecanoyl-sn-glycerol 3-phosphate (13-methyl-tetradecanoyl, iso-C15) | cytosol | 2.7.1.107 | WP_002522165.1 or WP_002515033.1 | -
isotetradecanoyl-Diacylglycerol kinase | 1,2-Diisotetradecanoyl-sn-glycerol + ATP -> ADP + H+ + 1,2-diisotetradecanoyl-sn-glycerol 3-phosphate (12-methyl-tridecanoyl, iso-C14) | cytosol | 2.7.1.107 | WP_002515033.1 or WP_002522165.1 | -
Lysophospholipase L1 (2-acylglycerophosphotidate, n-C12:0) | 1-acyl-sn-glycerol 3-phosphate(2-) + H2O -> laurate + Glycerol 3-phosphate + H+ | cytosol | 3.1.1.5 | (WP_073860679.1 or HMPREF9581_RS00210 or WP_002515422.1 or HMPREF9581_RS04790 or HMPREF9581_RS00205 or WP_002518388.1) or (HMPREF9581_RS10530 or HMPREF9581_RS05805 or HMPREF9581_RS10525 or HMPREF9581_RS05810) | -
Lysophospholipase L1 (2-acylglycerophosphotidate, n-C14:0) | 1-tetradecanoyl-sn-glycerol 3-phosphate + H2O -> Glycerol 3-phosphate + H+ + tetradecanoate (n-C14:0) | cytosol | 3.1.1.5 | (WP_002515422.1 or HMPREF9581_RS04790 or HMPREF9581_RS00205 or WP_002518388.1 or WP_073860679.1 or HMPREF9581_RS00210) or (HMPREF9581_RS05805 or HMPREF9581_RS10530 or HMPREF9581_RS10525 or HMPREF9581_RS05810) | -
Lysophospholipase L1 (2-acylglycerophosphotidate, n-C14:1) | 1-tetradec-7-enoyl-sn-glycerol 3-phosphate + H2O -> Glycerol 3-phosphate + H+ + tetradecenoate (n-C14:1) | cytosol | 3.1.1.5 | (WP_073860679.1 or HMPREF9581_RS00210 or HMPREF9581_RS00205 or WP_002515422.1 or HMPREF9581_RS04790 or WP_002518388.1) or (HMPREF9581_RS05810 or HMPREF9581_RS10525 or HMPREF9581_RS10530 or HMPREF9581_RS05805) | -
Lysophospholipase L1 (2-acylglycerophosphotidate, n-C16:0) | 1-hexadecanoyl-sn-glycerol 3-phosphate + H2O -> Glycerol 3-phosphate + H+ + Hexadecanoate (n-C16:0) | cytosol | 3.1.1.5 | (WP_073860679.1 or HMPREF9581_RS00210 or HMPREF9581_RS04790 or WP_002515422.1 or HMPREF9581_RS00205 or WP_002518388.1) or (HMPREF9581_RS05810 or HMPREF9581_RS10525 or HMPREF9581_RS10530 or HMPREF9581_RS05805) | -
Lysophospholipase L1 (2-acylglycerophosphotidate, n-C16:1) | 1-hexadec-9-enoyl-sn-glycerol 3-phosphate + H2O -> Glycerol 3-phosphate + H+ + Hexadecenoate (n-C16:1) | cytosol | 3.1.1.5 | (WP_073860679.1 or HMPREF9581_RS00210 or WP_002518388.1 or HMPREF9581_RS00205 or WP_002515422.1 or HMPREF9581_RS04790) or (HMPREF9581_RS05805 or HMPREF9581_RS10530 or HMPREF9581_RS10525 or HMPREF9581_RS05810) | -
Lysophospholipase L1 (2-acylglycerophosphotidate, n-C18:1) | 1-octadec-11-enoyl-sn-glycerol 3-phosphate + H2O -> Glycerol 3-phosphate + H+ + octadecenoate (n-C18:1) | cytosol | 3.1.1.5 | (HMPREF9581_RS00210 or WP_073860679.1 or WP_002518388.1 or WP_002515422.1 or HMPREF9581_RS04790 or HMPREF9581_RS00205) or (HMPREF9581_RS10525 or HMPREF9581_RS05810 or HMPREF9581_RS05805 or HMPREF9581_RS10530) | -
Lysophospholipase L1 (2-acylglycerophosphoethanolamine, n-C12:0) | 1-Acyl-sn-glycero-3-phosphoethanolamine (n-C12:0) + H2O -> laurate + sn-Glycero-3-phosphoethanolamine + H+ | cytosol | 3.1.1.5 | (HMPREF9581_RS00205 or WP_002515422.1 or HMPREF9581_RS04790 or WP_002518388.1 or HMPREF9581_RS00210 or WP_073860679.1) or (HMPREF9581_RS10525 or HMPREF9581_RS05810 or HMPREF9581_RS05805 or HMPREF9581_RS10530) | -
Glycerophosphodiester phosphodiesterase (Glycerophosphoethanolamine) | sn-Glycero-3-phosphoethanolamine + H2O -> Ethanolamine + Glycerol 3-phosphate + H+ | cytosol | 3.1.4.46 | WP_032509148.1 or WP_002520352.1 or WP_002517875.1 or HMPREF9581_RS03185 or HMPREF9581_RS04300 | -
Lysophospholipase L1 (2-acylglycerophosphoethanolamine, n-C14:0) | 1-Acyl-sn-glycero-3-phosphoethanolamine (n-C14:0) + H2O -> sn-Glycero-3-phosphoethanolamine + H+ + tetradecanoate (n-C14:0) | cytosol | 3.1.1.5 | (HMPREF9581_RS00205 or WP_002515422.1 or HMPREF9581_RS04790 or WP_002518388.1 or HMPREF9581_RS00210 or WP_073860679.1) or (HMPREF9581_RS05805 or HMPREF9581_RS10530 or HMPREF9581_RS10525 or HMPREF9581_RS05810) | -
Lysophospholipase L1 (2-acylglycerophosphoethanolamine, n-C14:1) | 1-Acyl-sn-glycero-3-phosphoethanolamine (n-C14:1) + H2O -> sn-Glycero-3-phosphoethanolamine + H+ + tetradecenoate (n-C14:1) | cytosol | 3.1.1.5 | (WP_002518388.1 or HMPREF9581_RS00205 or HMPREF9581_RS04790 or WP_002515422.1 or WP_073860679.1 or HMPREF9581_RS00210) or (HMPREF9581_RS10525 or HMPREF9581_RS05810 or HMPREF9581_RS05805 or HMPREF9581_RS10530) | -
Lysophospholipase L1 (2-acylglycerophosphoethanolamine, n-C16:0) | 1-Acyl-sn-glycero-3-phosphoethanolamine (n-C16:0) + H2O -> sn-Glycero-3-phosphoethanolamine + H+ + Hexadecanoate (n-C16:0) | cytosol | 3.1.1.5 | (HMPREF9581_RS00205 or WP_002515422.1 or HMPREF9581_RS04790 or WP_002518388.1 or HMPREF9581_RS00210 or WP_073860679.1) or (HMPREF9581_RS05810 or HMPREF9581_RS10525 or HMPREF9581_RS10530 or HMPREF9581_RS05805) | -
Lysophospholipase L1 (2-acylglycerophosphoethanolamine, n-C16:1) | 1-Acyl-sn-glycero-3-phosphoethanolamine (n-C16:1) + H2O -> sn-Glycero-3-phosphoethanolamine + H+ + Hexadecenoate (n-C16:1) | cytosol | 3.1.1.5 | (HMPREF9581_RS00205 or HMPREF9581_RS04790 or WP_002515422.1 or WP_002518388.1 or HMPREF9581_RS00210 or WP_073860679.1) or (HMPREF9581_RS10525 or HMPREF9581_RS05810 or HMPREF9581_RS10530 or HMPREF9581_RS05805) | -
Lysophospholipase L1 (2-acylglycerophosphoethanolamine, n-C18:0) | 1-Acyl-sn-glycero-3-phosphoethanolamine (n-C18:0) + H2O -> sn-Glycero-3-phosphoethanolamine + H+ + octadecanoate (n-C18:0) | cytosol | 3.1.1.5 | (HMPREF9581_RS04790 or WP_002515422.1 or HMPREF9581_RS00205 or WP_002518388.1 or HMPREF9581_RS00210 or WP_073860679.1) or (HMPREF9581_RS05810 or HMPREF9581_RS10525 or HMPREF9581_RS10530 or HMPREF9581_RS05805) | -
Lysophospholipase L1 (2-acylglycerophosphoethanolamine, n-C18:1) | 1-Acyl-sn-glycero-3-phosphoethanolamine (n-C18:1) + H2O -> sn-Glycero-3-phosphoethanolamine + H+ + octadecenoate (n-C18:1) | cytosol | 3.1.1.5 | (WP_073860679.1 or HMPREF9581_RS00210 or HMPREF9581_RS00205 or HMPREF9581_RS04790 or WP_002515422.1 or WP_002518388.1) or (HMPREF9581_RS10525 or HMPREF9581_RS05810 or HMPREF9581_RS05805 or HMPREF9581_RS10530) | -
Lysophospholipase L1 (2-acylglycerophosphoglycerol, n-C12:0) | 1-Acyl-sn-glycero-3-phosphoglycerol (n-C12:0) + H2O -> laurate + Glycerophosphoglycerol + H+ | cytosol | 3.1.1.5 | (WP_073860679.1 or HMPREF9581_RS00210 or HMPREF9581_RS00205 or WP_002515422.1 or HMPREF9581_RS04790 or WP_002518388.1) or (HMPREF9581_RS05810 or HMPREF9581_RS10525 or HMPREF9581_RS05805 or HMPREF9581_RS10530) | -
Glycerophosphodiester phosphodiesterase (Glycerophosphoglycerol) | Glycerophosphoglycerol + H2O -> Glycerol 3-phosphate + Glycerol + H+ | cytosol | 3.1.4.46 | WP_032509148.1 or WP_002520352.1 or HMPREF9581_RS03185 or WP_002517875.1 or HMPREF9581_RS04300 | -
Lysophospholipase L1 (2-acylglycerophosphoglycerol, n-C14:0) | 1-Acyl-sn-glycero-3-phosphoglycerol (n-C14:0) + H2O -> Glycerophosphoglycerol + H+ + tetradecanoate (n-C14:0) | cytosol | 3.1.1.5 | (WP_002515422.1 or HMPREF9581_RS04790 or HMPREF9581_RS00205 or WP_002518388.1 or HMPREF9581_RS00210 or WP_073860679.1) or (HMPREF9581_RS10530 or HMPREF9581_RS05805 or HMPREF9581_RS05810 or HMPREF9581_RS10525) | -
Lysophospholipase L1 (2-acylglycerophosphoglycerol, n-C14:1) | 1-Acyl-sn-glycero-3-phosphoglycerol (n-C14:1) + H2O -> Glycerophosphoglycerol + H+ + tetradecenoate (n-C14:1) | cytosol | 3.1.1.5 | (WP_073860679.1 or HMPREF9581_RS00210 or WP_002518388.1 or HMPREF9581_RS04790 or WP_002515422.1 or HMPREF9581_RS00205) or (HMPREF9581_RS05805 or HMPREF9581_RS10530 or HMPREF9581_RS10525 or HMPREF9581_RS05810) | -
Lysophospholipase L1 (2-acylglycerophosphoglycerol, n-C16:0) | 1-Acyl-sn-glycero-3-phosphoglycerol (n-C16:0) + H2O -> Glycerophosphoglycerol + H+ + Hexadecanoate (n-C16:0) | cytosol | 3.1.1.5 | (WP_073860679.1 or HMPREF9581_RS00210 or WP_002518388.1 or HMPREF9581_RS00205 or HMPREF9581_RS04790 or WP_002515422.1) or (HMPREF9581_RS10530 or HMPREF9581_RS05805 or HMPREF9581_RS10525 or HMPREF9581_RS05810) | -
Lysophospholipase L1 (2-acylglycerophosphoglycerol, n-C16:1) | 1-Acyl-sn-glycero-3-phosphoglycerol (n-C16:1) + H2O -> Glycerophosphoglycerol + H+ + Hexadecenoate (n-C16:1) | cytosol | 3.1.1.5 | (HMPREF9581_RS00210 or WP_073860679.1 or WP_002518388.1 or HMPREF9581_RS04790 or WP_002515422.1 or HMPREF9581_RS00205) or (HMPREF9581_RS05810 or HMPREF9581_RS10525 or HMPREF9581_RS05805 or HMPREF9581_RS10530) | -
Lysophospholipase L1 (2-acylglycerophosphoglycerol, n-C18:0) | 1-Acyl-sn-glycero-3-phosphoglycerol (n-C18:0) + H2O -> Glycerophosphoglycerol + H+ + octadecanoate (n-C18:0) | cytosol | 3.1.1.5 | (HMPREF9581_RS04790 or WP_002515422.1 or HMPREF9581_RS00205 or WP_002518388.1 or WP_073860679.1 or HMPREF9581_RS00210) or (HMPREF9581_RS10525 or HMPREF9581_RS05810 or HMPREF9581_RS05805 or HMPREF9581_RS10530) | -
Lysophospholipase L1 (2-acylglycerophosphoglycerol, n-C18:1) | 1-Acyl-sn-glycero-3-phosphoglycerol (n-C18:1) + H2O -> Glycerophosphoglycerol + H+ + octadecenoate (n-C18:1) | cytosol | 3.1.1.5 | (HMPREF9581_RS00210 or WP_073860679.1 or HMPREF9581_RS00205 or HMPREF9581_RS04790 or WP_002515422.1 or WP_002518388.1) or (HMPREF9581_RS05805 or HMPREF9581_RS10530 or HMPREF9581_RS05810 or HMPREF9581_RS10525) | -
Lysophospholipase L2 (2-acylglycerophosphotidate, n-C12:0) | 2-dodecanoyl-sn-glycerol 3-phosphate + H2O -> laurate + Glycerol 3-phosphate + 2 H+ | cytosol | 3.1.1.5 | (HMPREF9581_RS00205 or HMPREF9581_RS04790 or WP_002515422.1 or WP_002518388.1 or WP_073860679.1 or HMPREF9581_RS00210) or (HMPREF9581_RS10525 or HMPREF9581_RS05810 or HMPREF9581_RS10530 or HMPREF9581_RS05805) | -
Lysophospholipase L2 (2-acylglycerophosphotidate, n-C14:0) | 2-tetradecanoyl-sn-glycerol 3-phosphate + H2O -> Glycerol 3-phosphate + 2 H+ + tetradecanoate (n-C14:0) | cytosol | 3.1.1.5 | (WP_002515422.1 or HMPREF9581_RS04790 or HMPREF9581_RS00205 or WP_002518388.1 or HMPREF9581_RS00210 or WP_073860679.1) or (HMPREF9581_RS05805 or HMPREF9581_RS10530 or HMPREF9581_RS05810 or HMPREF9581_RS10525) | -
Lysophospholipase L2 (2-acylglycerophosphotidate, n-C14:1) | 2-tetradec-7-enoyl-sn-glycerol 3-phosphate + H2O -> Glycerol 3-phosphate + 2 H+ + tetradecenoate (n-C14:1) | cytosol | 3.1.1.5 | (HMPREF9581_RS04790 or WP_002515422.1 or HMPREF9581_RS00205 or WP_002518388.1 or WP_073860679.1 or HMPREF9581_RS00210) or (HMPREF9581_RS10525 or HMPREF9581_RS05810 or HMPREF9581_RS05805 or HMPREF9581_RS10530) | -
Lysophospholipase L2 (2-acylglycerophosphotidate, n-C16:0) | 2-hexadecanoyl-sn-glycerol 3-phosphate + H2O -> Glycerol 3-phosphate + 2 H+ + Hexadecanoate (n-C16:0) | cytosol | 3.1.1.5 | (WP_002518388.1 or HMPREF9581_RS00205 or HMPREF9581_RS04790 or WP_002515422.1 or WP_073860679.1 or HMPREF9581_RS00210) or (HMPREF9581_RS10525 or HMPREF9581_RS05810 or HMPREF9581_RS10530 or HMPREF9581_RS05805) | -
Lysophospholipase L2 (2-acylglycerophosphotidate, n-C16:1) | 2-hexadec-9-enoyl-sn-glycerol 3-phosphate + H2O -> Glycerol 3-phosphate + 2 H+ + Hexadecenoate (n-C16:1) | cytosol | 3.1.1.5 | (WP_073860679.1 or HMPREF9581_RS00210 or WP_002518388.1 or HMPREF9581_RS00205 or HMPREF9581_RS04790 or WP_002515422.1) or (HMPREF9581_RS05805 or HMPREF9581_RS10530 or HMPREF9581_RS10525 or HMPREF9581_RS05810) | -
Lysophospholipase L2 (2-acylglycerophosphotidate, n-C18:0) | 2-octadecanoyl-sn-glycerol 3-phosphate + H2O -> Glycerol 3-phosphate + 2 H+ + octadecanoate (n-C18:0) | cytosol | 3.1.1.5 | (WP_002515422.1 or HMPREF9581_RS04790 or HMPREF9581_RS00205 or WP_002518388.1 or WP_073860679.1 or HMPREF9581_RS00210) or (HMPREF9581_RS10530 or HMPREF9581_RS05805 or HMPREF9581_RS10525 or HMPREF9581_RS05810) | -
Lysophospholipase L2 (2-acylglycerophosphotidate, n-C18:1) | 2-octadec-11-enoyl-sn-glycerol 3-phosphate + H2O -> Glycerol 3-phosphate + 2 H+ + octadecenoate (n-C18:1) | cytosol | 3.1.1.5 | (WP_002518388.1 or HMPREF9581_RS00205 or HMPREF9581_RS04790 or WP_002515422.1 or HMPREF9581_RS00210 or WP_073860679.1) or (HMPREF9581_RS05810 or HMPREF9581_RS10525 or HMPREF9581_RS05805 or HMPREF9581_RS10530) | -
Lysophospholipase L2 (2-acylglycerophosphoethanolamine, n-C12:0) | 2-Acyl-sn-glycero-3-phosphoethanolamine (n-C12:0) + H2O -> laurate + sn-Glycero-3-phosphoethanolamine + H+ | cytosol | 3.1.1.5 | (WP_073860679.1 or HMPREF9581_RS00210 or WP_002518388.1 or HMPREF9581_RS04790 or WP_002515422.1 or HMPREF9581_RS00205) or (HMPREF9581_RS10525 or HMPREF9581_RS05810 or HMPREF9581_RS10530 or HMPREF9581_RS05805) | -
Lysophospholipase L2 (2-acylglycerophosphoethanolamine, n-C14:0) | 2-Acyl-sn-glycero-3-phosphoethanolamine (n-C14:0) + H2O -> sn-Glycero-3-phosphoethanolamine + H+ + tetradecanoate (n-C14:0) | cytosol | 3.1.1.5 | (HMPREF9581_RS00210 or WP_073860679.1 or HMPREF9581_RS00205 or WP_002515422.1 or HMPREF9581_RS04790 or WP_002518388.1) or (HMPREF9581_RS05810 or HMPREF9581_RS10525 or HMPREF9581_RS10530 or HMPREF9581_RS05805) | -
Lysophospholipase L2 (2-acylglycerophosphoethanolamine, n-C14:1) | 2-Acyl-sn-glycero-3-phosphoethanolamine (n-C14:1) + H2O -> sn-Glycero-3-phosphoethanolamine + H+ + tetradecenoate (n-C14:1) | cytosol | 3.1.1.5 | (HMPREF9581_RS00210 or WP_073860679.1 or WP_002518388.1 or HMPREF9581_RS04790 or WP_002515422.1 or HMPREF9581_RS00205) or (HMPREF9581_RS05810 or HMPREF9581_RS10525 or HMPREF9581_RS10530 or HMPREF9581_RS05805) | -
Lysophospholipase L2 (2-acylglycerophosphoethanolamine, n-C16:0) | 2-Acyl-sn-glycero-3-phosphoethanolamine (n-C16:0) + H2O -> sn-Glycero-3-phosphoethanolamine + H+ + Hexadecanoate (n-C16:0) | cytosol | 3.1.1.5 | (HMPREF9581_RS00205 or WP_002515422.1 or HMPREF9581_RS04790 or WP_002518388.1 or HMPREF9581_RS00210 or WP_073860679.1) or (HMPREF9581_RS05810 or HMPREF9581_RS10525 or HMPREF9581_RS05805 or HMPREF9581_RS10530) | -
Lysophospholipase L2 (2-acylglycerophosphoethanolamine, n-C16:1) | 2-Acyl-sn-glycero-3-phosphoethanolamine (n-C16:1) + H2O -> sn-Glycero-3-phosphoethanolamine + H+ + Hexadecenoate (n-C16:1) | cytosol | 3.1.1.5 | (WP_073860679.1 or HMPREF9581_RS00210 or WP_002515422.1 or HMPREF9581_RS04790 or HMPREF9581_RS00205 or WP_002518388.1) or (HMPREF9581_RS10525 or HMPREF9581_RS05810 or HMPREF9581_RS05805 or HMPREF9581_RS10530) | -
Lysophospholipase L2 (2-acylglycerophosphoethanolamine, n-C18:0) | 2-Acyl-sn-glycero-3-phosphoethanolamine (n-C18:0) + H2O -> sn-Glycero-3-phosphoethanolamine + H+ + octadecanoate (n-C18:0) | cytosol | 3.1.1.5 | (WP_073860679.1 or HMPREF9581_RS00210 or WP_002518388.1 or HMPREF9581_RS04790 or WP_002515422.1 or HMPREF9581_RS00205) or (HMPREF9581_RS05805 or HMPREF9581_RS10530 or HMPREF9581_RS10525 or HMPREF9581_RS05810) | -
Lysophospholipase L2 (2-acylglycerophosphoethanolamine, n-C18:1) | 2-Acyl-sn-glycero-3-phosphoethanolamine (n-C18:1) + H2O -> sn-Glycero-3-phosphoethanolamine + H+ + octadecenoate (n-C18:1) | cytosol | 3.1.1.5 | (WP_002515422.1 or HMPREF9581_RS04790 or HMPREF9581_RS00205 or WP_002518388.1 or HMPREF9581_RS00210 or WP_073860679.1) or (HMPREF9581_RS10530 or HMPREF9581_RS05805 or HMPREF9581_RS10525 or HMPREF9581_RS05810) | -
Lysophospholipase L2 (2-acylglycerophosphoglycerol, n-C12:0) | 2-Acyl-sn-glycero-3-phosphoglycerol (n-C12:0) + H2O -> laurate + Glycerophosphoglycerol + H+ | cytosol | 3.1.1.5 | (WP_073860679.1 or HMPREF9581_RS00210 or HMPREF9581_RS00205 or WP_002515422.1 or HMPREF9581_RS04790 or WP_002518388.1) or (HMPREF9581_RS10530 or HMPREF9581_RS05805 or HMPREF9581_RS10525 or HMPREF9581_RS05810) | -
Lysophospholipase L2 (2-acylglycerophosphoglycerol, n-C14:0) | 2-Acyl-sn-glycero-3-phosphoglycerol (n-C14:0) + H2O -> Glycerophosphoglycerol + H+ + tetradecanoate (n-C14:0) | cytosol | 3.1.1.5 | (HMPREF9581_RS00205 or WP_002515422.1 or HMPREF9581_RS04790 or WP_002518388.1 or HMPREF9581_RS00210 or WP_073860679.1) or (HMPREF9581_RS05810 or HMPREF9581_RS10525 or HMPREF9581_RS10530 or HMPREF9581_RS05805) | -
Lysophospholipase L2 (2-acylglycerophosphoglycerol, n-C14:1) | 2-Acyl-sn-glycero-3-phosphoglycerol (n-C14:1) + H2O -> Glycerophosphoglycerol + H+ + tetradecenoate (n-C14:1) | cytosol | 3.1.1.5 | (HMPREF9581_RS00210 or WP_073860679.1 or WP_002518388.1 or HMPREF9581_RS00205 or HMPREF9581_RS04790 or WP_002515422.1) or (HMPREF9581_RS10525 or HMPREF9581_RS05810 or HMPREF9581_RS05805 or HMPREF9581_RS10530) | -
Lysophospholipase L2 (2-acylglycerophosphoglycerol, n-C16:0) | 2-Acyl-sn-glycero-3-phosphoglycerol (n-C16:0) + H2O -> Glycerophosphoglycerol + H+ + Hexadecanoate (n-C16:0) | cytosol | 3.1.1.5 | (WP_002515422.1 or HMPREF9581_RS04790 or HMPREF9581_RS00205 or WP_002518388.1 or HMPREF9581_RS00210 or WP_073860679.1) or (HMPREF9581_RS10525 or HMPREF9581_RS05810 or HMPREF9581_RS05805 or HMPREF9581_RS10530) | -
Lysophospholipase L2 (2-acylglycerophosphoglycerol, n-C16:1) | 2-Acyl-sn-glycero-3-phosphoglycerol (n-C16:1) + H2O -> Glycerophosphoglycerol + H+ + Hexadecenoate (n-C16:1) | cytosol | 3.1.1.5 | (HMPREF9581_RS00210 or WP_073860679.1 or HMPREF9581_RS04790 or WP_002515422.1 or HMPREF9581_RS00205 or WP_002518388.1) or (HMPREF9581_RS05805 or HMPREF9581_RS10530 or HMPREF9581_RS10525 or HMPREF9581_RS05810) | -
Lysophospholipase L2 (2-acylglycerophosphoglycerol, n-C18:0) | 2-Acyl-sn-glycero-3-phosphoglycerol (n-C18:0) + H2O -> Glycerophosphoglycerol + H+ + octadecanoate (n-C18:0) | cytosol | 3.1.1.5 | (HMPREF9581_RS04790 or WP_002515422.1 or HMPREF9581_RS00205 or WP_002518388.1 or WP_073860679.1 or HMPREF9581_RS00210) or (HMPREF9581_RS05810 or HMPREF9581_RS10525 or HMPREF9581_RS10530 or HMPREF9581_RS05805) | -
Lysophospholipase L2 (2-acylglycerophosphoglycerol, n-C18:1) | 2-Acyl-sn-glycero-3-phosphoglycerol (n-C18:1) + H2O -> Glycerophosphoglycerol + H+ + octadecenoate (n-C18:1) | cytosol | 3.1.1.5 | (HMPREF9581_RS00210 or WP_073860679.1 or WP_002518388.1 or HMPREF9581_RS00205 or HMPREF9581_RS04790 or WP_002515422.1) or (HMPREF9581_RS10530 or HMPREF9581_RS05805 or HMPREF9581_RS05810 or HMPREF9581_RS10525) | -
Phosphoethanolamine Cytidyltransferase | CTP + O-phosphonatoethanaminium(1-) + H+ -> CDP-ethanolamine(1-) + Diphosphate | cytosol | 2.7.7.14 | HMPREF9581_RS01340 | -
Alkyl Acylglycerol Phosphoethanolamine Transferase | 1-alkyl 2-acylglycerol + CDP-ethanolamine(1-) + H+ -> 1-alkyl 2-acylglycerol 3-phosphoethanolamine + CMP + H2O | cytosol | - | WP_002520392.1 or HMPREF9581_RS00970 | -
S-Adenosyl-L-Methionine:Ethanolamine-Phosphate N-Methyltransferase | S-Adenosyl-L-methionine + O-phosphonatoethanaminium(1-) <-> N-methylethanolaminium phosphate(1-) + S-Adenosyl-L-homocysteine + H+ | cytosol | 2.1.1.103 | WP_002515085.1 | -
CTP:N-methylethanolamine-phosphate cytidylyltransferase | N-methylethanolaminium phosphate(1-) + CTP + H+ <-> CDP-N-methylethanolamine + Diphosphate | cytosol | - | WP_002517178.1 or HMPREF9581_RS07835 | -

Subsystem: Glycerophospholipid metabolism